Path2Models BMID000000141427: Pantothenate and CoA biosynthesis
Organism: Chlorobium tepidum (strain ATCC 49652 / DSM 12025 / TLS)
20 reactions and 27 genes.
The model assigns no subsystems; reactions are grouped by the KEGG pathway of their KEGG reaction, so a group may be only a fragment of its pathway. Arrows are two-way because the pipeline did not curate directions.

- H(+) + 2 pyruvate <=> CO(2) + 2-acetyllactate in the intracellular. pyruvate:pyruvate acetaldehydetransferase (decarboxylating) (EC 2.2.1.6, 4.1.3.18), encoded by CT0617 or CT0618 or MetaCyc_GHN0_642_MONOMER or MetaCyc_GHN0_643_MONOMER.
- H(+) + 2-acetyllactate + NADPH <=> NADP(+) + 2,3-dihydroxy-3-methylbutanoate in the intracellular. 2,3-Dihydroxy-3-methylbutanoate:NADP+ oxidoreductase (isomerizing) (EC 1.1.1.86), encoded by CT0616 or MetaCyc_GHN0_641_MONOMER.
- 2,3-dihydroxy-3-methylbutanoate <=> H2O + 3-methyl-2-oxobutanoate in the intracellular. 2,3-Dihydroxy-3-methylbutanoate hydro-lyase (EC 4.2.1.9), encoded by CT0619 or MetaCyc_GHN0_644_MONOMER.
- 3-methyl-2-oxobutanoate + L-glutamate <=> L-valine zwitterion + 2-oxoglutarate in the intracellular. L-Valine:2-oxoglutarate aminotransferase (EC 2.6.1.42, 2.6.1.6), encoded by CT1605 or MetaCyc_GHN0_1644_MONOMER.
- (6R)-5,10-methylenetetrahydrofolate + H2O + 3-methyl-2-oxobutanoate <=> (6S)-5,6,7,8-tetrahydrofolate + 2-dehydropantoate in the intracellular. 5,10-Methylenetetrahydrofolate:3-methyl-2-oxobutanoate hydroxymethyltransferase (EC 2.1.2.11), encoded by CT1341 or MetaCyc_GHN0_1379_MONOMER.
- H(+) + NADPH + 2-dehydropantoate <=> NADP(+) + (R)-pantoate in the intracellular. (R)-Pantoate:NADP+ 2-oxidoreductase (EC 1.1.1.169), no gene assigned.
- H(+) + diphosphate(3-) + AMP + (R)-pantothenate <=> beta-alanine zwitterion + ATP + (R)-pantoate in the intracellular. (R)-Pantoate:beta-alanine ligase (AMP-forming) (EC 6.3.2.1), encoded by CT1647 or MetaCyc_GHN0_1686_MONOMER.
- H(+) + L-aspartate(1-) <=> CO(2) + beta-alanine zwitterion in the intracellular. L-aspartate 1-carboxy-lyase (beta-alanine-forming) (EC 4.1.1.11, 4.1.1.15), encoded by CT0252 or MetaCyc_GHN0_266_MONOMER.
- H2O + (R)-pantothenate <=> beta-alanine zwitterion + (R)-pantoate in the intracellular. Pantothenate amidohydrolase (EC 3.5.1.22), encoded by CT1647.
- H(+) + N-[(R)-4-phosphonatopantothenoyl]-L-cysteinate <=> CO(2) + D-pantetheine 4'-phosphate in the intracellular. N-[(R)-4'-Phosphopantothenoyl]-L-cysteine carboxy-lyase (EC 4.1.1.36), encoded by CT0207 or MetaCyc_GHN0_221_MONOMER.
- H(+) + D-pantetheine 4'-phosphate + ADP <=> pantetheine + ATP in the intracellular. ATP:pantothenate 4'-phosphotransferase (EC 2.7.1.33, 2.7.1.34), encoded by CT1408.
- H(+) + ATP + D-pantetheine 4'-phosphate <=> diphosphate(3-) + 3'-dephospho-CoA(2-) in the intracellular. ATP:pantetheine-4'-phosphate adenylyltransferase (EC 2.7.7.3), encoded by CT0965 or MetaCyc_GHN0_1001_MONOMER.
- H(+) + CoA + ADP <=> ATP + 3'-dephospho-CoA(2-) in the intracellular. ATP:dephospho-CoA 3'-phosphotransferase (EC 2.7.1.24), encoded by CT1209 or MetaCyc_GHN0_1241_MONOMER.
- H2O + 3'-dephospho-CoA(2-) <=> 2 H(+) + AMP + D-pantetheine 4'-phosphate in the intracellular. Dephospho-CoA nucleotidohydrolase (EC 3.6.1.9), encoded by CT0965.
- H2O + holo-[acyl-carrier protein] <=> apo-[acyl-carrier protein] + D-pantetheine 4'-phosphate in the intracellular. [Acyl-carrier-protein] 4'-pantetheine-phosphohydrolase (EC 3.1.4.14), no gene assigned.
- CoA + apo-[acyl-carrier protein] <=> adenosine 3',5'-bisphosphate + holo-[acyl-carrier protein] in the intracellular. CoA:apo-[acyl-carrier-protein] pantetheinephosphotransferase (EC 2.7.8.-, 2.7.8.7), encoded by CT1935 or CT2196 or MetaCyc_GHN0_1975_MONOMER.
- H(+) + diphosphate(3-) + AMP + N-[(R)-4-phosphonatopantothenoyl]-L-cysteinate <=> ATP + (R)-4'-phosphopantothenate + L-cysteine zwitterion in the intracellular. (R)-4'-Phosphopantothenate:L-cysteine ligase (EC 6.3.2.5), encoded by CT0207.
- (R)-4'-phosphopantothenate + L-cysteine zwitterion + CTP(3-) <=> H(+) + diphosphate(3-) + CMP + N-[(R)-4-phosphonatopantothenoyl]-L-cysteinate in the intracellular. (R)-4'-Phosphopantothenate:L-cysteine ligase (EC 6.3.2.5), encoded by CT0207 or MetaCyc_GHN0_221_MONOMER.
- H(+) + N-[(R)-4-phosphonatopantothenoyl]-L-cysteinate + ADP <=> ATP + N-[(R)-pantothenoyl]-L-cysteinate in the intracellular. ATP:pantothenate 4'-phosphotransferase (EC 2.7.1.33), encoded by CT1408.
- H(+) + (R)-4'-phosphopantothenate + ADP <=> ATP + (R)-pantothenate in the intracellular. ATP:pantothenate 4'-phosphotransferase (EC 2.7.1.33), encoded by CT1408 or MetaCyc_GHN0_1447_MONOMER.

Genes: CT1605, MetaCyc_GHN0_1644_MONOMER, CT0619, MetaCyc_GHN0_644_MONOMER, CT0617, CT0618, MetaCyc_GHN0_642_MONOMER, MetaCyc_GHN0_643_MONOMER, CT1647, MetaCyc_GHN0_1686_MONOMER, CT0252, MetaCyc_GHN0_266_MONOMER, CT1209, MetaCyc_GHN0_1241_MONOMER, CT1935, CT2196, MetaCyc_GHN0_1975_MONOMER, CT1408, CT0207, MetaCyc_GHN0_221_MONOMER, MetaCyc_GHN0_1447_MONOMER, CT1341, MetaCyc_GHN0_1379_MONOMER, CT0616, MetaCyc_GHN0_641_MONOMER, CT0965, MetaCyc_GHN0_1001_MONOMER